cutin biosynthesis in an organism or community that the file does not name
Subsystem of C_acetobutylicum (DriesClose/Validation-PaRMMoSaHN), a genome-scale metabolic model of an organism or community that the file does not name. It holds 47 reactions.

reaction | equation | compartment | EC | gene rule | PMID
rxn00873_c0: Butanoate:CoA ligase (AMP-forming) | ATP + CoA + Butyrate => PPi + H+ + AMP + Butyryl-CoA | cytosol | 6.2.1.3 | - | -
rxn05247_c0: FACOAL140(ISO) | ATP + CoA + fa1 => PPi + AMP + fa1coa | cytosol | 6.2.1.3 | - | -
rxn05248_c0: FACOAL150(anteiso) | ATP + CoA + fa4 => PPi + AMP + fa4coa | cytosol | 6.2.1.3 | - | -
rxn05249_c0: FACOAL150(ISO) | ATP + CoA + fa3 => PPi + AMP + fa3coa | cytosol | 6.2.1.3 | - | -
rxn05250_c0: FACOAL160(ISO) | ATP + CoA + fa6 => PPi + AMP + fa6coa | cytosol | 6.2.1.3 | - | -
rxn05251_c0: FACOAL170(anteiso) | ATP + CoA + fa12 => PPi + AMP + fa12coa | cytosol | 6.2.1.3 | - | -
rxn05252_c0: FACOAL170(ISO) | ATP + CoA + fa11 => PPi + AMP + fa11coa | cytosol | 6.2.1.3 | - | -
rxn08448_c0: fatty-acid-CoA ligase (decanoate transport via vectoral Co-A coupling) | ATP [cytosol] + CoA [cytosol] + H+ [extracellular space] + Decanoate [extracellular space] => PPi [cytosol] + 2 H+ [cytosol] + AMP [cytosol] + Decanoyl-CoA [cytosol] | several | 6.2.1.3 | - | -
rxn08439_c0: decanoyl-CoA hydrolase | H2O + Decanoyl-CoA => H+ + CoA + Decanoate | cytosol | 3.1.2.2 | - | -
rxn09453_c0: fatty-acid--CoA ligase (decanoate), peroxisomal | ATP + CoA + Decanoate => PPi + H+ + AMP + Decanoyl-CoA | cytosol | 6.2.1.3 | - | -
rxn08449_c0: fatty-acid-CoA ligase (dodecanoate transport via vectoral Co-A coupling) | ATP [cytosol] + CoA [cytosol] + H+ [extracellular space] + ddca [extracellular space] => PPi [cytosol] + 2 H+ [cytosol] + AMP [cytosol] + Lauroyl-CoA [cytosol] | several | 6.2.1.3 | - | -
rxn08440_c0: lauroyl-CoA hydrolase | H2O + Lauroyl-CoA => H+ + CoA + ddca | cytosol | 3.1.2.2 | - | -
rxn09452_c0: acyl-coenzyme A ligase | ATP + CoA + ddca => PPi + H+ + AMP + Lauroyl-CoA | cytosol | 6.2.1.3 | - | -
rxn08450_c0: fatty-acid-CoA ligase (tetradecanoate transport via vectoral Co-A coupling) | ATP [cytosol] + CoA [cytosol] + H+ [extracellular space] + Myristic acid [extracellular space] => PPi [cytosol] + 2 H+ [cytosol] + AMP [cytosol] + Myristoyl-CoA [cytosol] | several | 6.2.1.3 | - | -
rxn08441_c0: myristoyl-CoA hydrolase | H2O + Myristoyl-CoA => H+ + CoA + Myristic acid | cytosol | 3.1.2.2 | - | -
rxn05736_c0: acyl-coenzyme A ligase | ATP + CoA + Myristic acid => PPi + H+ + AMP + Myristoyl-CoA | cytosol | 6.2.1.3 | - | -
rxn08451_c0: fatty-acid-CoA ligase (tetradecenoate transport via vectoral Co-A coupling) | ATP [cytosol] + CoA [cytosol] + H+ [extracellular space] + tetradecenoate [extracellular space] => PPi [cytosol] + H+ [cytosol] + AMP [cytosol] + Tetradecenoyl-CoA [cytosol] | several | 6.2.1.3 | - | -
rxn08452_c0: fatty-acid-CoA ligase (hexadecanoate transport via vectoral Co-A coupling) | ATP [cytosol] + CoA [cytosol] + H+ [extracellular space] + Palmitate [extracellular space] => PPi [cytosol] + 2 H+ [cytosol] + AMP [cytosol] + Palmitoyl-CoA [cytosol] | several | 6.2.1.3 | - | -
rxn00943_c0: Palmitoyl-CoA hydrolase | H2O + Palmitoyl-CoA => H+ + CoA + Palmitate | cytosol | 3.1.2.2 | - | -
rxn00947_c0: Palmitate:CoA ligase (AMP-forming) | ATP + CoA + Palmitate => PPi + H+ + AMP + Palmitoyl-CoA | cytosol | 6.2.1.3 | - | -
rxn08453_c0: fatty-acid-CoA ligase (hexadecenoate transport via vectoral Co-A coupling) | ATP [cytosol] + CoA [cytosol] + H+ [extracellular space] + hexadecenoate [extracellular space] => PPi [cytosol] + H+ [cytosol] + AMP [cytosol] + Hexadecenoyl-CoA [cytosol] | several | 6.2.1.3 | - | -
rxn08454_c0: fatty-acid-CoA ligase (octadecanoate transport via vectoral Co-A coupling) | ATP [cytosol] + CoA [cytosol] + H+ [extracellular space] + ocdca [extracellular space] => PPi [cytosol] + 2 H+ [cytosol] + AMP [cytosol] + strcoa [cytosol] | several | 6.2.1.3 | - | -
rxn08444_c0: Stearoyl-CoA hydrolase | H2O + strcoa => H+ + CoA + ocdca | cytosol | 3.1.2.2 | - | -
rxn09449_c0: acyl-coenzyme A ligase | ATP + CoA + ocdca => PPi + H+ + AMP + strcoa | cytosol | 6.2.1.3 | - | -
rxn08455_c0: fatty-acid-CoA ligase (octadecenoate transport via vectoral Co-A coupling) | ATP [cytosol] + CoA [cytosol] + H+ [extracellular space] + octadecenoate [extracellular space] => PPi [cytosol] + H+ [cytosol] + AMP [cytosol] + Octadecenoyl-CoA [cytosol] | several | 6.2.1.3 | - | -
rxn08456_c0: fatty-acid-CoA ligase (hexanoate transport via vectoral Co-A coupling) | ATP [cytosol] + CoA [cytosol] + H+ [extracellular space] + Hexanoate [extracellular space] => PPi [cytosol] + 2 H+ [cytosol] + AMP [cytosol] + Hexanoyl-CoA [cytosol] | several | 6.2.1.3 | - | -
rxn08457_c0: fatty-acid-CoA ligase (octanoate transport via vectoral Co-A coupling) | ATP [cytosol] + CoA [cytosol] + H+ [extracellular space] + octanoate [extracellular space] => PPi [cytosol] + 2 H+ [cytosol] + AMP [cytosol] + Octanoyl-CoA [cytosol] | several | 6.2.1.3 | - | -
rxn09444_c0: octanoyl-CoA ligase | ATP + CoA + octanoate => PPi + H+ + AMP + Octanoyl-CoA | cytosol | 6.2.1.3 | - | -
rxn09447_c0: fatty-acid--CoA ligase (octadecynoate) | ATP + CoA + octadecynoate => PPi + AMP + Octadecynoyl-CoA | cytosol | 6.2.1.3 | - | -
rxn10019_c0: fatty-acid--CoA ligase (Iso-C16:1) | ATP + CoA + Fatty acid (Iso-C16:1) <=> PPi + H+ + AMP + Iso-C16:1 CoA | cytosol | 6.2.1.3 | - | -
rxn10020_c0: fatty-acid--CoA ligase (anteiso-C17:1) | ATP + CoA + Fatty acid (Anteiso-C17:1) <=> PPi + H+ + AMP + Anteiso-C17:1 CoA | cytosol | 6.2.1.3 | - | -
rxn10021_c0: fatty-acid--CoA ligase (Iso-C17:1) | ATP + CoA + Fatty acid (Iso-C17:1) <=> PPi + H+ + AMP + Iso-C17:1 CoA | cytosol | 6.2.1.3 | - | -
rxn10404_c0: fatty-acid--CoA ligase (Iso-C14:0) | ATP + CoA + fa1 => PPi + AMP + Iso-C14:0 CoA | cytosol | 6.2.1.3 | - | -
rxn10405_c0: fatty-acid--CoA ligase (anteiso-C15:0) | ATP + CoA + fa4 => PPi + AMP + Anteiso-C15:0 CoA | cytosol | 6.2.1.3 | - | -
rxn10406_c0: fatty-acid--CoA ligase (Iso-C15:0) | ATP + CoA + fa3 => PPi + AMP + Iso-C15:0 CoA | cytosol | 6.2.1.3 | - | -
rxn10407_c0: fatty-acid--CoA ligase (Iso-C16:0) | ATP + CoA + fa6 => PPi + AMP + Iso-C16:0 CoA | cytosol | 6.2.1.3 | - | -
rxn10409_c0: fatty-acid--CoA ligase (Iso-C17:0) | ATP + CoA + fa11 => PPi + AMP + Iso-C17:0 CoA | cytosol | 6.2.1.3 | - | -
rxn11710_c0: Icosanoyl-CoA hydrolase | H2O + Icosanoyl-CoA => 2 H+ + CoA + Arachidic acid | cytosol | 3.1.2.2 | - | -
rxn11711_c0: Oleoyl-CoA hydrolase | H2O + Oleoyl-CoA => H+ + CoA + Oleate | cytosol | 3.1.2.2 | - | -
rxn12282_c0: acyl coa transferase (c18:1(c9)) | ATP + CoA + Oleate => PPi + H+ + AMP + cis-octadec-9-enoyl-coa | cytosol | 6.2.1.3 | - | -
rxn11712_c0: Linoleoyl-CoA hydrolase | H2O + Linoleoyl-CoA => 2 H+ + CoA + Linoleate | cytosol | 3.1.2.2 | - | -
rxn11713_c0: rxn11713 | H2O + alpha-Linolenoyl-CoA => 2 H+ + CoA + Linolenate | cytosol | 3.1.2.2 | - | -
rxn11714_c0: rxn11714 | H2O + (5Z,8Z,11Z,14Z,17Z)-Icosapentaenoyl-CoA => 2 H+ + CoA + Eicosapentaenoic acid | cytosol | 3.1.2.2 | - | -
rxn11715_c0: rxn11715 | H2O + (4Z,7Z,10Z,13Z,16Z,19Z)-Docosahexaenoyl-CoA => 2 H+ + CoA + Docosahexaenoic acid | cytosol | 3.1.2.2 | - | -
rxn11716_c0: rxn11716 | H2O + gamma-Linolenoyl-CoA => 2 H+ + CoA + Gamolenic acid | cytosol | 3.1.2.2 | - | -
rxn11717_c0: rxn11717 | H2O + 8,11,14-Icosatrienoyl-CoA => 2 H+ + CoA + 8,11,14-Icosatrienoate | cytosol | 3.1.2.2 | - | -
rxn11718_c0: rxn11718 | H2O + Arachidonyl-CoA => 2 H+ + CoA + Arachidonate | cytosol | 3.1.2.2 | - | -